One subsystem of Path2Models BMID000000141601, a genome-scale metabolic model of Fluviicola taffensis (strain DSM 16823 / RW262 / RW262): 9 reactions and 5 genes.
The model assigns no subsystems; reactions are grouped by the KEGG pathway of their KEGG reaction, so a group may be only a fragment of its pathway. Arrows are two-way because the pipeline did not curate directions.

1. R07899, EC 2.3.1.16
   CoA + OPC4-3-ketoacyl-CoA <=> acetyl-CoA(4-) + jasmonoyl-CoA  (intracellular)
   Genes: Fluta_2447 or MetaCyc_GHMH_2484_MONOMER

2. R07895, EC 2.3.1.16
   CoA + OPC6-3-ketoacyl-CoA <=> acetyl-CoA(4-) + OPC4-CoA  (intracellular)
   Genes: Fluta_2447 or MetaCyc_GHMH_2484_MONOMER

3. R07891, EC 2.3.1.16
   CoA + OPC8-3-ketoacyl-CoA <=> acetyl-CoA(4-) + OPC6-CoA  (intracellular)
   Genes: Fluta_2447 or MetaCyc_GHMH_2484_MONOMER

4. R07893, EC 4.2.1.17, 4.2.1.74
   H2O + OPC6-trans-2-enoyl-CoA <=> OPC6-3-hydroxyacyl-CoA  (intracellular)
   Genes: MetaCyc_GHMH_2503_MONOMER or MetaCyc_GHMH_2526_MONOMER

5. R07894, EC 1.1.1.211, 1.1.1.35
   H(+) + NADH(2-) + OPC6-3-ketoacyl-CoA <=> OPC6-3-hydroxyacyl-CoA + NAD(+)  (intracellular)
   Genes: MetaCyc_GHMH_2485_MONOMER

6. R07890, EC 1.1.1.211, 1.1.1.35
   H(+) + NADH(2-) + OPC8-3-ketoacyl-CoA <=> OPC8-3-hydroxyacyl-CoA + NAD(+)  (intracellular)
   Genes: MetaCyc_GHMH_2485_MONOMER

7. R07889, EC 4.2.1.17, 4.2.1.74
   H2O + OPC8-trans-2-enoyl-CoA <=> OPC8-3-hydroxyacyl-CoA  (intracellular)
   Genes: MetaCyc_GHMH_2503_MONOMER or MetaCyc_GHMH_2526_MONOMER

8. R07898, EC 1.1.1.211, 1.1.1.35
   H(+) + NADH(2-) + OPC4-3-ketoacyl-CoA <=> OPC4-3-hydroxyacyl-CoA + NAD(+)  (intracellular)
   Genes: MetaCyc_GHMH_2485_MONOMER

9. R07897, EC 4.2.1.17, 4.2.1.74
   H2O + OPC4-trans-2-enoyl-CoA <=> OPC4-3-hydroxyacyl-CoA  (intracellular)
   Genes: MetaCyc_GHMH_2503_MONOMER or MetaCyc_GHMH_2526_MONOMER

Genes: Fluta_2447, MetaCyc_GHMH_2484_MONOMER, MetaCyc_GHMH_2503_MONOMER, MetaCyc_GHMH_2526_MONOMER, MetaCyc_GHMH_2485_MONOMER

Subsystem: alpha-Linolenic acid metabolism